AGORA 1.03 Varibaculum cambriense DSM 15806: Exchange/demand reaction
Organism: Varibaculum cambriense DSM 15806
123 reactions and 105 genes.

1. Demand for ATP, Cytosolic (DM_atp_c_)
   ATP + Water => ADP + proton + hydrogenphosphate  (cytosol)

2. DNA replication (dreplication)
   => DNA replication  (cytosol)
   Genes: g.207318.CDS.503 and (g.207318.CDS.1646 or g.207318.CDS.840) and g.207318.CDS.124 and unknown gene and (g.207318.CDS.1019 or g.207318.CDS.1459) and g.207318.CDS.375 and g.207318.CDS.738 and g.207318.CDS.680 and g.207318.CDS.651 and unknown gene and g.207318.CDS.833 and g.207318.CDS.82 and g.207318.CDS.1275 and g.207318.CDS.1289 and g.207318.CDS.865 and g.207318.CDS.796 and g.207318.CDS.432 and unknown gene and g.207318.CDS.1093 and g.207318.CDS.1250 and g.207318.CDS.1541 and unknown gene and g.207318.CDS.1369

3. Protein biosynthesis (pbiosynthesis)
   => Protein biosynthesis  (cytosol)
   Genes: g.207318.CDS.454 and g.207318.CDS.652 and g.207318.CDS.960 and g.207318.CDS.230 and g.207318.CDS.0 and g.207318.CDS.1372 and g.207318.CDS.505 and g.207318.CDS.265 and g.207318.CDS.355 and g.207318.CDS.1475 and unknown gene and g.207318.CDS.217 and g.207318.CDS.1525 and g.207318.CDS.937 and g.207318.CDS.346 and g.207318.CDS.125 and g.207318.CDS.608 and g.207318.CDS.1234 and g.207318.CDS.673 and g.207318.CDS.759 and (g.207318.CDS.1368 or g.207318.CDS.1573) and g.207318.CDS.610 and unknown gene and g.207318.CDS.322 and g.207318.CDS.537 and g.207318.CDS.231 and g.207318.CDS.318 and g.207318.CDS.345 and (g.207318.CDS.10 or g.207318.CDS.1521) and g.207318.CDS.61 and g.207318.CDS.1219 and g.207318.CDS.272 and g.207318.CDS.381 and g.207318.CDS.87 and g.207318.CDS.767 and g.207318.CDS.783 and unknown gene and g.207318.CDS.1585 and g.207318.CDS.1146 and g.207318.CDS.694 and g.207318.CDS.1728 and g.207318.CDS.1000 and g.207318.CDS.1094 and g.207318.CDS.413 and g.207318.CDS.929 and g.207318.CDS.58 and g.207318.CDS.483 and g.207318.CDS.17 and unknown gene and g.207318.CDS.1680 and g.207318.CDS.911 and g.207318.CDS.92 and g.207318.CDS.893 and g.207318.CDS.1333 and g.207318.CDS.1247 and g.207318.CDS.421 and g.207318.CDS.128 and g.207318.CDS.574 and g.207318.CDS.428 and g.207318.CDS.609 and g.207318.CDS.786 and g.207318.CDS.1095 and g.207318.CDS.1367 and g.207318.CDS.314 and g.207318.CDS.838 and g.207318.CDS.585 and g.207318.CDS.193 and g.207318.CDS.1426 and unknown gene and g.207318.CDS.154 and g.207318.CDS.127 and g.207318.CDS.1675 and g.207318.CDS.1722 and g.207318.CDS.328 and g.207318.CDS.1498 and g.207318.CDS.1364 and g.207318.CDS.723

4. RNA transcription (rtranscription)
   => RNA transcription  (cytosol)
   Genes: unknown gene and g.207318.CDS.727 and g.207318.CDS.547 and g.207318.CDS.1311 and g.207318.CDS.748 and g.207318.CDS.654 and g.207318.CDS.1508 and g.207318.CDS.871 and unknown genes and g.207318.CDS.766 and g.207318.CDS.872 and g.207318.CDS.549

Boundary reactions, cytosol, leaves the system: 5-Methylthio-D-ribose; L-homocysteine.

Boundary reactions, cytosol, both ways: 4,5-dihydroxy-2,3-pentanedione; Produced biomass.

Boundary reactions, extracellular space, both ways: 4-Aminobenzoate; 4-hydroxybenzoate; acetate; acetaldehyde; N-acetyl-D-glucosamine; D-alanine; L-alanine; L-alanyl-L-aspartate; L-alanyl-L-glutamine; L-alanyl-L-glutamate; L-alanylglycine; L-alanyl-L-histidine; L-alanyl-L-leucine; L-alanyl-L-threonine; L-arabinose; Arbutin; L-argininium(1+); L-asparagine; L-aspartate(1-); calcium(2+); Cadmium; L-cysteinylglycine; Choline; Chloride; carbon dioxide; Co2+; Cu2+; L-cysteine; 2-deoxy-D-ribose; ethanol; Fe2+; Fe3+; Folate; Formate; D-Fructose; Fumarate; D-Galactose; galactitol; D-Glucosamine; glycolaldehyde; D-glucose; L-glutamine; L-glutamate(1-); Glycine; Glycyl-L-asparagine; Glycyl-L-aspartate; Glycerol; Glycerol 3-phosphate; Gly-Cys; Glycyl-L-glutamine; Glycyl-L-glutamate; Glycylleucine; Glycyl-L-methionine; Glycylphenylalanine; Glycylproline; Glycyl-L-tyrosine; Guanine; proton; Water; Hg2+; L-histidine; Hypoxanthine; L-isoleucine; myo-inositol; potassium; (S)-lactate; L-leucine; L-lysinium(1+); Maltose; D-Mannose; mannotriose (beta-1,4); D-Methionine; L-methionine; L-methionyl-L-alanine; L-methionine-R-sulfoxide; L-Methionine Sulfoxide; magnesium; Mn2+; D-Mannitol; Menaquinone 7; Sodium; Nicotinate; Ammonium; Nitrite; Nitrate; O2; octadecanoate (n-C18:0); Lead; L-phenylalanine; Protoheme; hydrogenphosphate; propionate; Diphosphate; L-proline; Pyridoxamine; Pyridoxal; Pyridoxine; D-ribose; Salicin; D-glucitol; D-serine; L-serine; sulfate; Spermidine; Succinate; Sucrose; Thiamin; L-threonine; Trehalose; L-tryptophan; tetradecanoate (n-C14:0); L-tyrosine; L-valine; aldehydo-D-xylose; Zinc.

Genes: g.207318.CDS.503, g.207318.CDS.1646, g.207318.CDS.840, g.207318.CDS.124, g.207318.CDS.1019, g.207318.CDS.1459, g.207318.CDS.375, g.207318.CDS.738, g.207318.CDS.680, g.207318.CDS.651, g.207318.CDS.833, g.207318.CDS.82, g.207318.CDS.1275, g.207318.CDS.1289, g.207318.CDS.865, g.207318.CDS.796, g.207318.CDS.432, g.207318.CDS.1093, g.207318.CDS.1250, g.207318.CDS.1541, g.207318.CDS.1369, g.207318.CDS.454, g.207318.CDS.652, g.207318.CDS.960, g.207318.CDS.230, g.207318.CDS.0, g.207318.CDS.1372, g.207318.CDS.505, g.207318.CDS.265, g.207318.CDS.355, g.207318.CDS.1475, g.207318.CDS.217, g.207318.CDS.1525, g.207318.CDS.937, g.207318.CDS.346, g.207318.CDS.125, g.207318.CDS.608, g.207318.CDS.1234, g.207318.CDS.673, g.207318.CDS.759, g.207318.CDS.1368, g.207318.CDS.1573, g.207318.CDS.610, g.207318.CDS.322, g.207318.CDS.537, g.207318.CDS.231, g.207318.CDS.318, g.207318.CDS.345, g.207318.CDS.10, g.207318.CDS.1521, g.207318.CDS.61, g.207318.CDS.1219, g.207318.CDS.272, g.207318.CDS.381, g.207318.CDS.87, g.207318.CDS.767, g.207318.CDS.783, g.207318.CDS.1585, g.207318.CDS.1146, g.207318.CDS.694, g.207318.CDS.1728, g.207318.CDS.1000, g.207318.CDS.1094, g.207318.CDS.413, g.207318.CDS.929, g.207318.CDS.58, g.207318.CDS.483, g.207318.CDS.17, g.207318.CDS.1680, g.207318.CDS.911, g.207318.CDS.92, g.207318.CDS.893, g.207318.CDS.1333, g.207318.CDS.1247, g.207318.CDS.421, g.207318.CDS.128, g.207318.CDS.574, g.207318.CDS.428, g.207318.CDS.609, g.207318.CDS.786, g.207318.CDS.1095, g.207318.CDS.1367, g.207318.CDS.314, g.207318.CDS.838, g.207318.CDS.585, g.207318.CDS.193, g.207318.CDS.1426, g.207318.CDS.154, g.207318.CDS.127, g.207318.CDS.1675, g.207318.CDS.1722, g.207318.CDS.328, g.207318.CDS.1498, g.207318.CDS.1364, g.207318.CDS.723, g.207318.CDS.727, g.207318.CDS.547, g.207318.CDS.1311, g.207318.CDS.748, g.207318.CDS.654, g.207318.CDS.1508, g.207318.CDS.871, g.207318.CDS.766, g.207318.CDS.872, g.207318.CDS.549